# Cardiolipin Biosynthesis CL(i-12:0/a-21:0/i-13:0/a-17:0)[rac] (SMP0424185)

Organism: Mus musculus
Category: Metabolite Pathway / Metabolic

## Summary
Cardiolipin (CL) is an important component of the inner mitochondrial membrane where it constitutes about 20% of the total lipid composition. It is essential for the optimal function of numerous enzymes that are involved in mitochondrial energy metabolism (Wikipedia). Cardiolipin biosynthesis occurs mainly in the mitochondria, but there also exists an alternative synthesis route for CDP-diacylglycerol that takes place in the endoplasmic reticulum. This second route may supplement this pathway. All membrane-localized enzymes are coloured dark green in the image. First, dihydroxyacetone phosphate (or glycerone phosphate) from glycolysis is used by the cytosolic enzyme glycerol-3-phosphate dehydrogenase [NAD(+)] to synthesize sn-glycerol 3-phosphate. Second, the mitochondrial outer membrane enzyme glycerol-3-phosphate acyltransferase esterifies an acyl-group to the sn-1 position of sn-glycerol 3-phosphate to form 1-acyl-sn-glycerol 3-phosphate (lysophosphatidic acid or LPA). Third, the enzyme 1-acyl-sn-glycerol-3-phosphate acyltransferase converts LPA into phosphatidic acid (PA or 1,2-diacyl-sn-glycerol 3-phosphate) by esterifying an acyl-group to the sn-2 position of the glycerol backbone. PA is then transferred to the inner mitochondrial membrane to continue cardiolipin synthesis. Fourth, magnesium-dependent phosphatidate cytidylyltransferase catalyzes the conversion of PA into CDP-diacylglycerol. Fifth, CDP-diacylglycerol--glycerol-3-phosphate 3-phosphatidyltransferase synthesizes phosphatidylglycerophosphate (PGP). Sixth, phosphatidylglycerophosphatase and protein-tyrosine phosphatase dephosphorylates PGP to form phosphatidylglycerol (PG). Last, cardiolipin synthase catalyzes the synthesis of cardiolipin by transferring a phosphatidyl group from a second CDP-diacylglycerol to PG. It requires a divalent metal cation cofactor.

## Proteins
Glycerol-3-phosphate dehydrogenase [NAD(+)], cytoplasmic (Gpd1, P13707); Glycerol-3-phosphate dehydrogenase [NAD(+)], cytoplasmic (Gpd1, Q5DTS5); 1-Acyl-sn-glycerol-3-phosphate acyltransferase epsilon (Agpat5, Q9D1E8); 1-acyl-sn-glycerol-3-phosphate acyltransferase epsilon (Agpat5, Q8CGN6); Phosphatidate cytidylyltransferase 2 (Cds2, Q99L43); Phosphatidate cytidylyltransferase 2 (Cds2, Q6NSU1); CDP-diacylglycerol--glycerol-3-phosphate 3-phosphatidyltransferase, mitochondrial (Pgs1, Q8BHF7); CDP-diacylglycerol--glycerol-3-phosphate 3-phosphatidyltransferase, mitochondrial (Pgs1, Q8R4R7); Phosphatidylglycerophosphatase and protein-tyrosine phosphatase 1 (Ptpmt1, Q66GT5); Phosphatidylglycerophosphatase and protein-tyrosine phosphatase 1 (Ptpmt1, Q9D622); Glycerol-3-phosphate acyltransferase; Cardiolipin synthase

## Genes in the diagram
Gpam, Crls1

## Metabolites
Anteisoheneicosanoyl-CoA; CDP-DG(i-12:0/a-21:0); CDP-DG(i-13:0/a-17:0); Coenzyme A; Cytidine monophosphate; Cytidine triphosphate; Dihydroxyacetone phosphate; Glycerol 3-phosphate; Hydrogen Ion; Isododecanoyl-CoA; LysoPA(i-12:0/0:0); NAD; NADH; PA(i-12:0/a-21:0); PG(16:0/16:0); PGP(i-12:0/a-21:0); Phosphate; Pyrophosphate; Water

## Reactions among these elements
1. Dihydroxyacetone phosphate + NADH => Glycerol 3-phosphate + NAD; catalyst: Glycerol-3-phosphate dehydrogenase [NAD(+)], cytoplasmic (Gpd1)
2. Isododecanoyl-CoA + Glycerol 3-phosphate => Coenzyme A + LysoPA(i-12:0/0:0); catalyst: Glycerol-3-phosphate acyltransferase
3. LysoPA(i-12:0/0:0) + Anteisoheneicosanoyl-CoA => PA(i-12:0/a-21:0) + Coenzyme A; catalyst: 1-Acyl-sn-glycerol-3-phosphate acyltransferase epsilon
4. Cytidine triphosphate + PA(i-12:0/a-21:0) => Pyrophosphate + CDP-DG(i-12:0/a-21:0); catalyst: Phosphatidate cytidylyltransferase 2
5. CDP-DG(i-12:0/a-21:0) + Glycerol 3-phosphate => PGP(i-12:0/a-21:0) + Cytidine monophosphate; catalyst: CDP-diacylglycerol--glycerol-3-phosphate 3-phosphatidyltransferase, mitochondrial

## References
PMID 3027100, PMID 3755721, PMID 3015943, PMID 1721057, PMID 16682971, PMID 16141072